RA12 (SystemsBioinformatics/pub-data): Fatty acid degradation
Organism: Pseudomonas putida KT2440
32 reactions and 22 genes.

1. Acetyl-CoA:acetyl-CoA C-acetyltransferase, EC 2.3.1.9
   2 Acetyl-CoA <=> CoA + Acetoacetyl-CoA  (system)
   Genes: PP_0582 or PP_2051 or PP_2215 or PP_3355 or PP_3754 or PP_4636
   Note: Included by getKEGGModelFromOrganism (without HMMs)

2. (S)-3-Hydroxybutanoyl-CoA:NAD+ oxidoreductase, EC 1.1.1.35
   NAD+ + (S)-3-Hydroxybutanoyl-CoA <=> NADH + H+ + Acetoacetyl-CoA  (system)
   Genes: PP_2136
   Note: Included by getKEGGModelFromOrganism (without HMMs)

3. butanoyl-CoA:electron-transfer flavoprotein 2,3-oxidoreductase, EC 1.3.3.6, 1.3.8.1, 1.3.8.7, 1.3.99.-
   FAD + Butanoyl-CoA <=> Crotonoyl-CoA + FADH2  (system)
   Genes: PP_4948 or PP_2437 or PP_2793 or PP_1893
   Note: Included by getKEGGModelFromOrganism (without HMMs)

4. (S)-3-hydroxybutanoyl-CoA hydro-lyase, EC 4.2.1.17
   (S)-3-Hydroxybutanoyl-CoA <=> H2O + Crotonoyl-CoA  (system)
   Genes: PP_1845 or PP_2217 or PP_3284 or PP_4030 or PP_2136
   Note: Included by getKEGGModelFromOrganism (without HMMs)

5. butanoyl-CoA:acetyl-CoA C-butanoyltransferase, EC 2.3.1.9, 2.3.1.16
   Acetyl-CoA + Butanoyl-CoA <=> CoA + 3-Oxohexanoyl-CoA  (system)
   Genes: PP_0582 or PP_2051 or PP_2215 or PP_3355 or PP_3754 or PP_4636 or PP_2137 or PP_3280
   Note: Included by getKEGGModelFromOrganism (without HMMs)

6. (S)-hydroxyhexanoyl-CoA:NAD+ oxidoreductase, EC 1.1.1.35, 1.1.1.211
   NAD+ + (S)-Hydroxyhexanoyl-CoA <=> NADH + H+ + 3-Oxohexanoyl-CoA  (system)
   Genes: PP_2136
   Note: Included by getKEGGModelFromOrganism (without HMMs)

7. Palmitate:CoA ligase (AMP-forming), EC 6.2.1.3
   ATP + CoA + Hexadecanoic acid <=> Diphosphate + AMP + Palmitoyl-CoA  (system)
   Genes: PP_4549 or PP_4550
   Note: Included by getKEGGModelFromOrganism (without HMMs)

8. palmitoyl-CoA:electron-transfer flavoprotein 2,3-oxidoreductase, EC 1.3.3.6, 1.3.8.7, 1.3.8.8, 1.3.8.9
   FAD + Palmitoyl-CoA <=> FADH2 + trans-Hexadec-2-enoyl-CoA  (system)
   Genes: PP_2437 or PP_2793 or PP_1893
   Note: Included by getKEGGModelFromOrganism (without HMMs)

9. (S)-3-Hydroxyhexadecanoyl-CoA hydro-lyase, EC 4.2.1.17, 4.2.1.74
   (S)-3-Hydroxyhexadecanoyl-CoA <=> H2O + trans-Hexadec-2-enoyl-CoA  (system)
   Genes: PP_1845 or PP_2217 or PP_3284 or PP_4030 or PP_2136
   Note: Included by getKEGGModelFromOrganism (without HMMs)

10. rubredoxin:NAD+ oxidoreductase, EC 1.18.1.1, 1.18.1.3, 1.18.1.4
   NAD+ + H+ + 2 Reduced rubredoxin <=> NADH + 2 Oxidized rubredoxin  (system)
   Genes: PP_5314 or PP_5371
   Note: Included by getKEGGModelFromOrganism (without HMMs)

11. glutaryl-CoA:electron-transfer flavoprotein 2,3-oxidoreductase (decarboxylating), EC 1.3.8.6
   FAD + Glutaryl-CoA => CO2 + Crotonoyl-CoA + FADH2  (system)
   Genes: PP_0158
   Note: Included by getKEGGModelFromOrganism (without HMMs)

12. (S)-3-Hydroxybutanoyl-CoA 3-epimerase, EC 5.1.2.3
   (S)-3-Hydroxybutanoyl-CoA <=> (R)-3-Hydroxybutanoyl-CoA  (system)
   Genes: PP_2136
   Note: Included by getKEGGModelFromOrganism (without HMMs)

13. octanoyl-CoA:electron-transfer flavoprotein 2-oxidoreductase, EC 1.3.3.6, 1.3.8.7, 1.3.8.8, 1.3.99.-
   FAD + Octanoyl-CoA <=> FADH2 + trans-Oct-2-enoyl-CoA  (system)
   Genes: PP_2437 or PP_2793 or PP_1893
   Note: Included by getKEGGModelFromOrganism (without HMMs)

14. (S)-Hydroxyoctanoyl-CoA hydro-lyase, EC 4.2.1.17, 4.2.1.74
   (S)-3-Hydroxyoctanoyl-CoA <=> H2O + trans-Oct-2-enoyl-CoA  (system)
   Genes: PP_1845 or PP_2217 or PP_3284 or PP_4030 or PP_2136
   Note: Included by getKEGGModelFromOrganism (without HMMs)

15. Octanoyl-CoA:acetyl-CoA C-acyltransferase, EC 2.3.1.16
   Acetyl-CoA + Octanoyl-CoA <=> CoA + 3-Oxodecanoyl-CoA  (system)
   Genes: PP_2137 or PP_3280
   Note: Included by getKEGGModelFromOrganism (without HMMs)

16. lauroyl-CoA:electron-transfer flavoprotein 2,3-oxidoreductase, EC 1.3.3.6, 1.3.8.7, 1.3.8.8, 1.3.99.-
   FAD + Lauroyl-CoA <=> FADH2 + 2-trans-Dodecenoyl-CoA  (system)
   Genes: PP_2437 or PP_2793 or PP_1893
   Note: Included by getKEGGModelFromOrganism (without HMMs)

17. (S)-3-Hydroxydodecanoyl-CoA hydro-lyase, EC 4.2.1.17, 4.2.1.74
   (S)-3-Hydroxydodecanoyl-CoA <=> H2O + 2-trans-Dodecenoyl-CoA  (system)
   Genes: PP_1845 or PP_2217 or PP_3284 or PP_4030 or PP_2136
   Note: Included by getKEGGModelFromOrganism (without HMMs)

18. Lauroyl-CoA:acetyl-CoA C-acyltransferase, EC 2.3.1.16
   Acetyl-CoA + Lauroyl-CoA <=> CoA + 3-Oxotetradecanoyl-CoA  (system)
   Genes: PP_2137 or PP_3280
   Note: Included by getKEGGModelFromOrganism (without HMMs)

19. (S)-3-Hydroxytetradecanoyl-CoA:NAD+ oxidoreductase, EC 1.1.1.35, 1.1.1.211
   NAD+ + (S)-3-Hydroxytetradecanoyl-CoA <=> NADH + 3-Oxotetradecanoyl-CoA  (system)
   Genes: PP_2136
   Note: Included by getKEGGModelFromOrganism (without HMMs)

20. tetradecanoyl-CoA:electron-transfer flavoprotein 2,3-oxidoreductase, EC 1.3.3.6, 1.3.8.7, 1.3.8.8, 1.3.8.9
   FAD + Tetradecanoyl-CoA <=> FADH2 + trans-Tetradec-2-enoyl-CoA  (system)
   Genes: PP_2437 or PP_2793 or PP_1893
   Note: Included by getKEGGModelFromOrganism (without HMMs)

21. (S)-3-Hydroxytetradecanoyl-CoA hydro-lyase, EC 4.2.1.17, 4.2.1.74
   (S)-3-Hydroxytetradecanoyl-CoA <=> H2O + trans-Tetradec-2-enoyl-CoA  (system)
   Genes: PP_1845 or PP_2217 or PP_3284 or PP_4030 or PP_2136
   Note: Included by getKEGGModelFromOrganism (without HMMs)

22. myristoyl-CoA:acetylCoA C-myristoyltransferase, EC 2.3.1.16, 2.3.1.155
   Acetyl-CoA + Tetradecanoyl-CoA <=> CoA + 3-Oxopalmitoyl-CoA  (system)
   Genes: PP_2137 or PP_3280
   Note: Included by getKEGGModelFromOrganism (without HMMs)

23. (S)-3-Hydroxyhexadecanoyl-CoA:NAD+ oxidoreductase, EC 1.1.1.35, 1.1.1.211
   NAD+ + (S)-3-Hydroxyhexadecanoyl-CoA <=> NADH + H+ + 3-Oxopalmitoyl-CoA  (system)
   Genes: PP_2136
   Note: Included by getKEGGModelFromOrganism (without HMMs)

24. (S)-3-hydroxydodecanoyl-CoA:NAD+ oxidoreductase, EC 1.1.1.35, 1.1.1.211
   NAD+ + (S)-3-Hydroxydodecanoyl-CoA <=> NADH + H+ + 3-Oxododecanoyl-CoA  (system)
   Genes: PP_2136
   Note: Included by getKEGGModelFromOrganism (without HMMs)

25. Decanoyl-CoA:acetyl-CoA C-acyltransferase, EC 2.3.1.16
   Acetyl-CoA + Decanoyl-CoA <=> CoA + 3-Oxododecanoyl-CoA  (system)
   Genes: PP_2137 or PP_3280
   Note: Included by getKEGGModelFromOrganism (without HMMs)

26. (S)-Hydroxydecanoyl-CoA hydro-lyase, EC 4.2.1.17, 4.2.1.74
   (S)-Hydroxydecanoyl-CoA <=> H2O + trans-Dec-2-enoyl-CoA  (system)
   Genes: PP_1845 or PP_2217 or PP_3284 or PP_4030 or PP_2136
   Note: Included by getKEGGModelFromOrganism (without HMMs)

27. decanoyl-CoA:electron-transfer flavoprotein 2,3-oxidoreductase, EC 1.3.3.6, 1.3.8.7, 1.3.8.8, 1.3.99.-
   FAD + Decanoyl-CoA <=> FADH2 + trans-Dec-2-enoyl-CoA  (system)
   Genes: PP_2437 or PP_2793 or PP_1893
   Note: Included by getKEGGModelFromOrganism (without HMMs)

28. (S)-hydroxyoctanoyl-CoA:NAD+ oxidoreductase, EC 1.1.1.35, 1.1.1.211
   NAD+ + (S)-3-Hydroxyoctanoyl-CoA <=> NADH + H+ + 3-Oxooctanoyl-CoA  (system)
   Genes: PP_2136
   Note: Included by getKEGGModelFromOrganism (without HMMs)

29. Hexanoyl-CoA:acetyl-CoA C-acyltransferase, EC 2.3.1.16
   Acetyl-CoA + Hexanoyl-CoA <=> CoA + 3-Oxooctanoyl-CoA  (system)
   Genes: PP_2137 or PP_3280
   Note: Included by getKEGGModelFromOrganism (without HMMs)

30. (S)-Hydroxyhexanoyl-CoA hydro-lyase, EC 4.2.1.17, 4.2.1.74
   (S)-Hydroxyhexanoyl-CoA <=> H2O + trans-Hex-2-enoyl-CoA  (system)
   Genes: PP_1845 or PP_2217 or PP_3284 or PP_4030 or PP_2136
   Note: Included by getKEGGModelFromOrganism (without HMMs)

31. hexanoyl-CoA:electron-transfer flavoprotein 2,3-oxidoreductase, EC 1.3.3.6, 1.3.8.1, 1.3.8.7, 1.3.8.8
   FAD + Hexanoyl-CoA <=> FADH2 + trans-Hex-2-enoyl-CoA  (system)
   Genes: PP_4948 or PP_2437 or PP_2793 or PP_1893
   Note: Included by getKEGGModelFromOrganism (without HMMs)

32. cis,cis-3,6-Dodecadienoyl-CoA delta3-cis-delta2-trans-isomerase, EC 5.3.3.8
   cis,cis-3,6-Dodecadienoyl-CoA <=> trans,cis-Lauro-2,6-dienoyl-CoA  (system)
   Genes: PP_2136
   Note: Included by getKEGGModelFromOrganism (without HMMs)

Genes: PP_0582, PP_2051, PP_2215, PP_3355, PP_3754, PP_4636, PP_4948, PP_2437, PP_2793, PP_1893, PP_2137, PP_3280, PP_4549, PP_4550, PP_2136, PP_5314, PP_5371, PP_0158, PP_1845, PP_2217, PP_3284, PP_4030